Arginine and proline metabolism in Ligilactobacillus aviarius
Subsystem of Lactobacillus aviarius strain UMNLAv98 (Tjmoutinho/Lactobacillus), a genome-scale metabolic model of Ligilactobacillus aviarius. It holds 4 reactions and 3 genes.
The model file names no subsystems; reactions are grouped by the subsystem or pathway that their identifiers have in BiGG, VMH, KEGG or MetaCyc, so a group may be only a fragment of its pathway.

1. L-glutamate 5-semialdehyde dehydratase (spontaneous)
   L-Glutamate5-semialdehyde => H2O + H+ + 1-Pyrroline-5-carboxylate  (cytosol)

2. 4-Guanidinobutanoate amidinohydrolase, EC 3.5.3.7
   H2O + 4-Guanidinobutanoate <=> Urea + GABA  (cytosol)
   Genes: 1606__SBML_DOT?SBML_DOT__peg_._150

3. N2-Acetyl-L-ornithine amidohydrolase, EC 3.5.1.14, 3.5.1.16
   H2O + N-Acetylornithine <=> Acetate + Ornithine  (cytosol)
   Genes: 1606__SBML_DOT?SBML_DOT__peg_._1328

4. L-ornithine carboxy-lyase (putrescine-forming), EC 4.1.1.17
   Ornithine + H+ => CO2 + Putrescine  (cytosol)
   Genes: 1606__SBML_DOT?SBML_DOT__peg_._3

Genes: 1606__SBML_DOT?SBML_DOT__peg_._3, 1606__SBML_DOT?SBML_DOT__peg_._150, 1606__SBML_DOT?SBML_DOT__peg_._1328